One subsystem of 2047.689 (emmamglass/Bacterial_Pathogens_GENRE_Database), a genome-scale metabolic model of Rothia dentocariosa: 13 reactions and 18 genes.
The model file names no subsystems; reactions are grouped by the subsystem or pathway that their identifiers have in BiGG, VMH, KEGG or MetaCyc, so a group may be only a fragment of its pathway.
Gene identifiers with a prefix, such as dat:HRM2_08670, appear to be sequence matches in KEGG and can belong to other species.

reaction | equation | compartment | EC | gene rule | PMID
Protein-N(pai)-phosphohistidine:sugar N(pai)-phosphotransferase | D-Mannitol + Protein N-pros-phosphohistidine ⇌ Protein histidine + 1-O-phosphonato-D-mannitol | cytosol | 2.7.1.69 | dat:HRM2_08670 | -
Protein-N(pai)-phosphohistidine:sugar N(pai)-phosphotransferase | beta-D-Mannose + Protein N-pros-phosphohistidine ⇌ D-mannose-6-phosphate + Protein histidine | cytosol | 2.7.1.69 | rdn:HMPREF0733_10874 or rdn:HMPREF0733_10873 or rdn:HMPREF0733_10872 or lzh:D1B17_12095 | -
D-Mannose 6-phosphate 1,6-phosphomutase | D-Mannose1-phosphate ⇌ D-mannose-6-phosphate | cytosol | 5.4.2.8 | rdn:HMPREF0733_11252 | -
D-mannose-6-phosphate aldose-ketose-isomerase | D-mannose-6-phosphate ⇌ 6-O-phosphonato-beta-D-fructofuranose | cytosol | 5.3.1.8 | rdn:HMPREF0733_11253 | -
Diphosphate:Beta-D-Fructose-6-Phosphate 1-Phosphotransferase | PPi + 6-O-phosphonato-beta-D-fructofuranose ⇌ 1,6-di-O-phosphonato-beta-D-fructofuranose + Phosphate + H+ | cytosol | 2.7.1.90 | rdn:HMPREF0733_10351 | -
ATP:D-fructose 6-phosphotransferase | ATP + D-Fructose ⇌ ADP + H+ + 6-O-phosphonato-beta-D-fructofuranose | cytosol | 2.7.1.1, 2.7.1.4 | rdn:HMPREF0733_10821 | -
Protein-N(pai)-phosphohistidine:sugar N(pai)-phosphotransferase | D-Fructose + Protein N-pros-phosphohistidine ⇌ D-fructose-1-phosphate + Protein histidine | cytosol | 2.7.1.69 | rdn:HMPREF0733_10581 | -
D-Fructose 1-phosphate D-glyceraldehyde-3-phosphate-lyase | D-fructose-1-phosphate ⇌ Glycerone-phosphate + D-Glyceraldehyde | cytosol | 4.1.2.13 | rdn:HMPREF0733_10798 | -
Fructose-1-Phosphate Kinase | ATP + D-fructose-1-phosphate ⇌ ADP + H+ + D-fructose-1,6-bisphosphate | cytosol | 2.7.1.56 | rdn:HMPREF0733_10582 | -
beta-D-Fructan fructohydrolase | Levan + H2O ⇌ D-Fructose | cytosol | 3.2.1.80 | marf:CJ739_2575 | -
D-Glucitol:NAD+ 2-oxidoreductase | Sorbitol + NAD ⇌ NADH + H+ + D-Fructose | cytosol | 1.1.1.124, 1.1.1.138, 1.1.1.14 | rdn:HMPREF0733_11304 | -
Mannose-1-Phosphate Guanylyltransferase | GTP + D-Mannose1-phosphate → GDP-mannose + PPi | cytosol | 2.7.7.13 | rdn:HMPREF0733_11358 or ful:C4N20_04100 or pswu:SY83_08990 | -
D-Allose-6-Phosphate Aldose-Ketose-Isomerase | D-Allose 6-phosphate ⇌ Allulose 6-phosphate | cytosol | 5.3.1.- | rdn:HMPREF0733_12100 | -

Genes: dat:HRM2_08670, rdn:HMPREF0733_11252, marf:CJ739_2575, rdn:HMPREF0733_10351, rdn:HMPREF0733_11358, ful:C4N20_04100, pswu:SY83_08990, rdn:HMPREF0733_10821, rdn:HMPREF0733_11304, rdn:HMPREF0733_10874, rdn:HMPREF0733_10873, rdn:HMPREF0733_10872, lzh:D1B17_12095, rdn:HMPREF0733_10798, rdn:HMPREF0733_11253, rdn:HMPREF0733_10581, rdn:HMPREF0733_12100, rdn:HMPREF0733_10582

Subsystem: Fructose and mannose metabolism